Galactose metabolism in Escherichia coli KTE201
Subsystem of AGORA2 Escherichia coli KTE201, a genome-scale metabolic model of Escherichia coli KTE201, version 2.01. It holds 15 reactions and 24 genes.

1. galactose-6-phosphate isomerase, EC 5.3.1.26
   6-Phospho-D-galactose ⇌ D-Tagatose 6-phosphate  (cytosol)
   Genes: A15C_RS20875 or WP_000151731.1

2. Galactitol-1-phosphate dehydrogenase, EC 1.1.1.251
   Galactitol 1-phosphate + NAD+ ⇌ H+ + NADH + D-Tagatose 6-phosphate  (cytosol)
   Genes: (A15C_RS02275 or WP_000844230.1) or (WP_000844230.1 or A15C_RS02275)

3. galactonate dehydratase, EC 4.2.1.6
   D-Galactonate → 2-Dehydro-3-deoxy-D-galactonate + H2O  (cytosol)
   Genes: A15C_RS14155 or A15C_RS14155

4. 2-dehydro-3-deoxygalactonokinase, EC 2.7.1.58
   2-Dehydro-3-deoxy-D-galactonate + ATP → 2-Dehydro-3-deoxy-D-galactonate 6-phosphate + ADP + H+  (cytosol)
   Genes: A15C_RS13385 or A15C_RS14145

5. 2-dehydro-3-deoxy-6-phosphogalactonate aldolase, EC 4.1.2.21
   2-Dehydro-3-deoxy-D-galactonate 6-phosphate ⇌ Glyceraldehyde 3-phosphate + Pyruvate  (cytosol)
   Genes: (A15C_RS14150 or A15C_RS13390) or A15C_RS17360

6. Tagatose-bisphosphate aldolase, EC 4.1.2.40
   D-Tagatose 1,6-biphosphate ⇌ Dihydroxyacetone phosphate + Glyceraldehyde 3-phosphate  (cytosol)
   Genes: A15C_RS17000

7. galactitol-1-phosphate:NAD+ oxidoreductase
   Galactitol 1-phosphate + NAD+ ⇌ L-Tagatose 6-phosphate + NADH  (cytosol)
   Genes: WP_000844230.1 or A15C_RS02275

8. 3-Ketolactose galactohydrolase
   3-Ketolactose + H2O ⇌ 3-Keto-beta-D-galactose + beta D-glucose  (cytosol)
   Genes: WP_000177874.1 or A15C_RS11515

9. b-galactosidase, EC 3.2.1.23
   H2O + Lactose → D-Galactose + D-glucose  (cytosol)
   Genes: (A15C_RS11515 or WP_000177874.1) or (WP_000177874.1 or A15C_RS11515)

10. Galactokinase, EC 2.7.1.6
   ATP + D-Galactose → ADP + D-galactopyranose 1-phosphate + H+  (cytosol)
   Genes: A15C_RS09880 or WP_000053414.1

11. Galactose-1-Phosphate Uridylyltransferase, EC 2.7.7.10, 2.7.7.64
   D-galactopyranose 1-phosphate + H+ + UTP ⇌ Diphosphate + UDP-D-galactose(2-)  (cytosol)
   Genes: A15C_RS09875 or WP_000191503.1

12. UDPglucose 4-Epimerase, EC 5.1.3.2
   UDPglucose ⇌ UDP-D-galactose(2-)  (cytosol)
   Genes: A15C_RS09870 or WP_001265443.1

13. UDPglucose-Hexose-1-Phosphate Uridylyltransferase, EC 2.7.7.12
   D-galactopyranose 1-phosphate + UDPglucose ⇌ D-Glucose 1-phosphate + UDP-D-galactose(2-)  (cytosol)

14. UTP-Glucose-1-Phosphate Uridylyltransferase, EC 2.7.7.9
   D-Glucose 1-phosphate + H+ + UTP ⇌ Diphosphate + UDPglucose  (cytosol)
   Genes: A15C_RS06770 or WP_000183053.1 or A15C_RS02505 or WP_000718995.1

15. 1,4-Lactone hydroxyacylhydrolase
   1,4-Lactone + H2O ⇌ 4-Hydroxyacid + H+  (cytosol)
   Genes: WP_000635528.1